One subsystem of Nostoc-punctiforme (paromita98/RECONSTRUCTION-OF-GENOME-SCALE-METABOLIC-MODEL), a genome-scale metabolic model of Nostoc punctiforme: 18 reactions and 16 genes.

- H2O + ATP => Phosphate + H+ + ADP in the cytosol. ATP phosphohydrolase (protein-secreting) (EC 7.1.2.2, 3.6.3.14), encoded by NC_010628_1_6021004_6022416 or NC_010628_1_1018547_1017063 or NC_010628_1_1054038_1054808 or NC_010628_1_3393482_3395239 or NC_010628_1_5156627_5155875 or NC_010628_1_5157981_5157202 or NC_010628_1_5203487_5204953 or NC_010628_1_5897010_5896237 or NC_010628_1_5921356_5920196 or NC_010628_1_6645883_6647358 or NC_010628_1_6647780_6649246 or NC_010628_1_7094219_7092741 or NC_010628_1_7277148_7278608 or NC_010628_1_8145665_8144184.
- H2O + AMP => Phosphate + Adenosine in the cytosol. Adenosine 5'-monophosphate phosphohydrolase (EC 3.1.3.5), encoded by NC_010628_1_1111771_1112565.
- H2O + CMP => Phosphate + Cytidine in the cytosol. Cytidine-5'-monophosphate phosphohydrolase (EC 3.1.3.5), encoded by NC_010628_1_1111771_1112565.
- NH3 + ATP + UTP => Phosphate + 2 H+ + ADP + CTP in the cytosol. UTP:ammonia ligase(ADP-forming) (EC 6.3.4.2), encoded by NC_010628_1_7454206_7455792.
- H2O + ATP + L-Glutamine + UTP => Phosphate + 2 H+ + ADP + L-Glutamate + CTP in the cytosol. UTP:L-glutamine amido-ligase (ADP-forming) (EC 6.3.4.2), encoded by NC_010628_1_7454206_7455792.
- H2O + UMP => Phosphate + Uridine in the cytosol. Uridine 5'-monophosphate phosphohydrolase (EC 3.1.3.5), encoded by NC_010628_1_1111771_1112565.
- H2O + IMP => Phosphate + Inosine in the cytosol. Inosine 5'-monophosphate phosphohydrolase (EC 3.1.3.5), encoded by NC_010628_1_1111771_1112565.
- H2O + GMP => Phosphate + Guanosine in the cytosol. Guanosine 5'-monophosphate phosphohydrolase (EC 3.1.3.5), encoded by NC_010628_1_1111771_1112565.
- H2O + dTMP => Phosphate + Thymidine in the cytosol. Thymidylate 5'-phosphohydrolase (EC 3.1.3.5), encoded by NC_010628_1_1111771_1112565.
- H2O + dCMP => Phosphate + Deoxycytidine in the cytosol. 2'-Deoxycytidine 5'-monophosphate phosphohydrolase (EC 3.1.3.5), encoded by NC_010628_1_1111771_1112565.
- H2O + dGMP => Phosphate + Deoxyguanosine in the cytosol. 2'-Deoxyguanosine 5'-monophosphate phosphohydrolase (EC 3.1.3.5), encoded by NC_010628_1_1111771_1112565.
- H2O + dAMP => Phosphate + Deoxyadenosine in the cytosol. 2'-Deoxyadenosine 5'-monophosphate phosphohydrolase (EC 3.1.3.5), encoded by NC_010628_1_1111771_1112565.
- H2O + dUMP => Phosphate + Deoxyuridine in the cytosol. 2'-Deoxyuridine 5'-monophosphate phosphohydrolase (EC 3.1.3.5), encoded by NC_010628_1_1111771_1112565.
- H2O + Nicotinamide ribonucleotide => Phosphate + N-Ribosylnicotinamide in the cytosol. Nicotinamide ribonucleotide phosphohydrolase (EC 3.1.3.5), encoded by NC_010628_1_1111771_1112565.
- H2O + XMP => Phosphate + Xanthosine in the cytosol. Xanthosine 5'-phosphate phosphohydrolase (EC 3.1.3.5), encoded by NC_010628_1_1111771_1112565.
- H2O + Nicotinate ribonucleotide => Phosphate + Nicotinate D-ribonucleoside in the cytosol. Nicotinate D-ribonucleotide phosphohydrolase (EC 3.1.3.5), encoded by NC_010628_1_1111771_1112565.
- H2O + 5'-Ribonucleotide => Phosphate + H+ + Ribonucleoside in the cytosol. 5'-ribonucleotide phosphohydrolase (EC 3.1.3.5), encoded by NC_010628_1_1111771_1112565.
- H2O + dIMP => Phosphate + Deoxyinosine in the cytosol. 5'-nucleotidase (dIMP) (EC 3.1.3.5), encoded by NC_010628_1_1111771_1112565.

Genes: NC_010628_1_6021004_6022416, NC_010628_1_1018547_1017063, NC_010628_1_1054038_1054808, NC_010628_1_3393482_3395239, NC_010628_1_5156627_5155875, NC_010628_1_5157981_5157202, NC_010628_1_5203487_5204953, NC_010628_1_5897010_5896237, NC_010628_1_5921356_5920196, NC_010628_1_6645883_6647358, NC_010628_1_6647780_6649246, NC_010628_1_7094219_7092741, NC_010628_1_7277148_7278608, NC_010628_1_8145665_8144184, NC_010628_1_1111771_1112565, NC_010628_1_7454206_7455792

Subsystem: UTP and CTP dephosphorylation I